Folate biosynthesis in an organism or community that the file does not name
Subsystem of SRR9275203.asm1 (Gibbons-Lab/2021_microbiome_course_data), a genome-scale metabolic model of an organism or community that the file does not name. It holds 5 reactions and 3 genes.
The model file names no subsystems; reactions are grouped by the subsystem or pathway that their identifiers have in BiGG, VMH, KEGG or MetaCyc, so a group may be only a fragment of its pathway.

1. Dihydrofolate:NAD+ oxidoreductase, EC 1.5.1.3
   Folate + H+ + NADH => 7,8-Dihydrofolate + NAD+  (cytosol)
   Genes: k141_47_1
   KEGG R02235; MetaNetX MNXR97399

2. Dihydroneopterin aldolase
   Dihydroneopterin => 2 Amino 4 hydroxy 6 hydroxymethyl 7 8 dihydropteridine + Glycolaldehyde  (cytosol)
   Genes: k141_38_263
   MetaNetX MNXR138235

3. Dihydropteroate synthase
   2 Amino 4 hydroxy 6 hydroxymethyl 7 8 dihydropteridine + 4-Aminobenzoate => Dihydropteroate + H2O  (cytosol)
   Genes: k141_38_264
   MetaNetX MNXR142732

4. 5,6,7,8-Tetrahydrofolate:NAD+ oxidoreductase, EC 1.5.1.3
   Folate + 2 H+ + 2 NADH => 2 NAD+ + 5,6,7,8-Tetrahydrofolate  (cytosol)
   Genes: k141_47_1
   KEGG R00937; MetaNetX MNXR104809

5. 5,6,7,8-Tetrahydrofolate:NADP+ oxidoreductase, EC 1.5.1.3
   Folate + 2 H+ + 2 NADPH => 2 NADP+ + 5,6,7,8-Tetrahydrofolate  (cytosol)
   Genes: k141_47_1
   KEGG R00940; MetaNetX MNXR104810

Genes: k141_47_1, k141_38_263, k141_38_264